Pyruvate metabolism in Bacillus anthracis str. 'Ames Ancestor'
Subsystem of Path2Models BMID000000141590, a genome-scale metabolic model of Bacillus anthracis str. 'Ames Ancestor'. It holds 40 reactions and 64 genes.
The model assigns no subsystems; reactions are grouped by the KEGG pathway of their KEGG reaction, so a group may be only a fragment of its pathway. Arrows are two-way because the pipeline did not curate directions.

1. Acetyl-CoA:acetyl-CoA C-acetyltransferase, EC 2.3.1.16, 2.3.1.9
   CoA + acetoacetyl-CoA(4-) ⇌ 2 acetyl-CoA(4-)  (intracellular)
   Genes: GBAA_RS17930 [GBAA_3687] or GBAA_RS20590 [GBAA_4240] or GBAA_RS27225 [GBAA_5589]
   KEGG R00238

2. acetyl-CoA:enzyme N6-(dihydrolipoyl)lysine S-acetyltransferase, EC 2.3.1.12
   dihydrolipoylprotein + acetyl-CoA(4-) ⇌ CoA + [Dihydrolipoyllysine-residue acetyltransferase] S-acetyldihydrolipoyllysine  (intracellular)
   Genes: acoC [GBAA_2774] or pdhC [GBAA_4182] or lpdA [GBAA_2773] or acoB [GBAA_2775] or acoA [GBAA_2776] or lpdA [GBAA_4181] or pdhB [GBAA_4183] or pdhA [GBAA_4184] or lpdA [GBAA_4385]
   KEGG R02569

3. R03270, EC 1.2.4.1
   H(+) + [Dihydrolipoyllysine-residue acetyltransferase] S-acetyldihydrolipoyllysine + Thiamine diphosphate ⇌ 2-Hydroxyethyl-ThPP + Enzyme N6-(lipoyl)lysine  (intracellular)
   Genes: acoB [GBAA_2775] or acoA [GBAA_2776] or pdhB [GBAA_4183] or pdhA [GBAA_4184] or lpdA [GBAA_2773] or acoC [GBAA_2774] or lpdA [GBAA_4181] or pdhC [GBAA_4182] or lpdA [GBAA_4385]
   KEGG R03270

4. pyruvate:thiamin diphosphate acetaldehydetransferase (decarboxylating), EC 1.2.4.1, 2.2.1.6, 4.1.1.1
   H(+) + H(+) + pyruvate + Thiamine diphosphate ⇌ CO(2) + 2-Hydroxyethyl-ThPP  (intracellular)
   Genes: acoB [GBAA_2775] or acoA [GBAA_2776] or pdhB [GBAA_4183] or pdhA [GBAA_4184] or alsS [GBAA_0866] or ilvB [GBAA_1417] or ilvN [GBAA_1418] or ilvB [GBAA_1850] or lpdA [GBAA_2773] or acoC [GBAA_2774] or lpdA [GBAA_4181] or pdhC [GBAA_4182] or lpdA [GBAA_4385]
   KEGG R00014

5. ATP:oxaloacetate carboxy-lyase (transphosphorylating;phosphoenolpyruvate-forming), EC 4.1.1.49
   CO(2) + ADP + phosphoenolpyruvate ⇌ ATP + oxaloacetate  (intracellular)
   Genes: pckA [GBAA_5019]
   KEGG R00341

6. (S)-malate:NAD+ oxidoreductase, EC 1.1.1.299, 1.1.1.37, 1.1.1.38
   H(+) + NADH(2-) + oxaloacetate ⇌ NAD(+) + (S)-malate  (intracellular)
   Genes: mdh [GBAA_4837]
   KEGG R00342

7. (S)-malate hydro-lyase (fumarate-forming), EC 4.2.1.2
   H2O + fumarate(2-) ⇌ (S)-malate  (intracellular)
   Genes: fumA [GBAA_0423] or fumC [GBAA_1767]
   KEGG R01082

8. (S)-malate:NAD+ oxidoreductase (decarboxylating), EC 1.1.1.38, 1.1.1.39, 1.1.1.40, 4.1.1.3
   NAD(+) + (S)-malate ⇌ NADH(2-) + CO(2) + pyruvate  (intracellular)
   Genes: GBAA_RS03195 [GBAA_0579] or malS [GBAA_1801] or GBAA_RS15405 [GBAA_3145] or ystJ [GBAA_4848]
   KEGG R00214

9. pyruvate:ferredoxin 2-oxidoreductase (CoA-acetylating), EC 1.2.7.-, 1.2.7.1
   H(+) + CO(2) + reduced ferredoxin + acetyl-CoA(4-) ⇌ CoA + oxidized ferredoxin + pyruvate  (intracellular)
   Genes: pflB [GBAA_0509] or lpdA [GBAA_2773] or acoC [GBAA_2774] or acoB [GBAA_2775] or acoA [GBAA_2776] or lpdA [GBAA_4181] or pdhC [GBAA_4182] or pdhB [GBAA_4183] or pdhA [GBAA_4184] or lpdA [GBAA_4385]
   KEGG R01196

10. (S)-Lactate:NAD+ oxidoreductase, EC 1.1.1.27
   H(+) + NADH(2-) + pyruvate ⇌ (S)-lactate + NAD(+)  (intracellular)
   Genes: GBAA_RS09610 [GBAA_1923] or GBAA_RS24885 [GBAA_5125] or GBAA_RS25575 [GBAA_5240]
   KEGG R00703

11. (S)-Lactate:ferricytochrome-c 2-oxidoreductase, EC 1.1.2.3
   2 H(+) + pyruvate + 2 ferrocytochrome c ⇌ (S)-lactate + 2 ferricytochrome c  (intracellular)
   Genes: GBAA_RS09610 [GBAA_1923] or GBAA_RS24885 [GBAA_5125] or GBAA_RS25575 [GBAA_5240]
   KEGG R00196

12. (R)-Lactate:ferricytochrome-c 2-oxidoreductase, EC 1.1.2.4
   2 H(+) + pyruvate + 2 ferrocytochrome c ⇌ 2 ferricytochrome c + (R)-lactate  (intracellular)
   Genes: GBAA_RS17390 [GBAA_3575]
   KEGG R00197

13. (R)-S-Lactoylglutathione hydrolase, EC 3.1.2.6
   H(+) + (R)-lactate + glutathione ⇌ (R)-S-lactoylglutathionate(1-) + H2O  (intracellular)
   Genes: GBAA_RS12550 [GBAA_2538]
   KEGG R01736

14. (R)-S-Lactoylglutathione methylglyoxal-lyase (isomerizing), EC 4.4.1.5
   methylglyoxal + glutathione ⇌ (R)-S-lactoylglutathionate(1-)  (intracellular)
   Genes: GBAA_RS10525 [GBAA_2111] or GBAA_RS14795 [GBAA_3011] or GBAA_RS15695 [GBAA_3208] or GBAA_RS16570 [GBAA_3399]
   KEGG R02530

15. (S)-Lactate:oxaloacetate oxidoreductase, EC 1.1.99.7
   pyruvate + (S)-malate ⇌ (S)-lactate + oxaloacetate  (intracellular)
   Genes: GBAA_RS09610 [GBAA_1923] or GBAA_RS24885 [GBAA_5125] or GBAA_RS25575 [GBAA_5240]
   KEGG R01447

16. Pyruvate:carbon-dioxide ligase (ADP-forming), EC 6.4.1.1
   pyruvate + ATP + bicarbonate ⇌ H(+) + oxaloacetate + ADP + phosphate  (intracellular)
   Genes: pyc [GBAA_4157]
   KEGG R00344

17. (S)-Malate:(acceptor) oxidoreductase, EC 1.1.5.4, 1.1.99.16
   H(+) + FAD + (S)-malate ⇌ H(+) + FADH2 + oxaloacetate  (intracellular)
   Genes: GBAA_RS14620 [GBAA_2974]
   KEGG R01257

18. phosphate:oxaloacetate carboxy-lyase (adding phosphate;phosphoenolpyruvate-forming), EC 4.1.1.31
   H(+) + oxaloacetate + phosphate ⇌ CO(2) + H2O + phosphoenolpyruvate  (intracellular)
   Genes: pckA [GBAA_5019]
   KEGG R00345

19. GTP:oxaloacetate carboxy-lyase (adding GTP;phosphoenolpyruvate-forming), EC 4.1.1.32
   H(+) + oxaloacetate + GTP ⇌ CO(2) + GDP(2-) + phosphoenolpyruvate  (intracellular)
   Genes: pckA [GBAA_5019]
   KEGG R00431

20. ITP:oxaloacetate carboxy-lyase (adding ITP; phosphoenolpyruvate-forming), EC 4.1.1.32, 4.1.1.49
   H(+) + CO(2) + phosphoenolpyruvate + IDP ⇌ ITP(3-) + oxaloacetate  (intracellular)
   Genes: pckA [GBAA_5019]
   KEGG R00726

21. oxaloacetate carboxy-lyase (pyruvate-forming), EC 1.1.1.38, 1.1.1.40, 4.1.1.-, 4.1.1.3
   H(+) + oxaloacetate ⇌ CO(2) + pyruvate  (intracellular)
   Genes: pyc [GBAA_4157]
   KEGG R00217, R00219

22. ATP:pyruvate 2-O-phosphotransferase, EC 2.7.1.40
   pyruvate + ATP ⇌ H(+) + ADP + phosphoenolpyruvate  (intracellular)
   Genes: GBAA_RS16490 [GBAA_3382] or pyk [GBAA_4843] or ndk [GBAA_1536] or ppsA [GBAA_3116]
   KEGG R00200

23. ATP:pyruvate,water phosphotransferase, EC 2.7.9.2
   H2O + pyruvate + ATP ⇌ 2 H(+) + AMP + phosphoenolpyruvate + phosphate  (intracellular)
   Genes: ppsA [GBAA_3116] or GBAA_RS16490 [GBAA_3382] or pyk [GBAA_4843]
   KEGG R00199

24. NTP:pyruvate O2-phosphotransferase, EC 2.7.1.40
   pyruvate + ribonucleoside triphosphate ⇌ ribonucleoside diphosphate + phosphoenolpyruvate  (intracellular)
   Genes: GBAA_RS16490 [GBAA_3382] or pyk [GBAA_4843] or ppsA [GBAA_3116]
   KEGG R02320

25. Acetyl-CoA:formate C-acetyltransferase, EC 1.97.1.4, 2.3.1.54
   CoA + pyruvate ⇌ acetyl-CoA(4-) + formate  (intracellular)
   Genes: pflB [GBAA_0509] or lpdA [GBAA_2773] or acoC [GBAA_2774] or acoB [GBAA_2775] or acoA [GBAA_2776] or lpdA [GBAA_4181] or pdhC [GBAA_4182] or pdhB [GBAA_4183] or pdhA [GBAA_4184] or lpdA [GBAA_4385]
   KEGG R00212

26. acetyl-CoA:3-methyl-2-oxobutanoate C-acetyltransferase (thioester-hydrolysing, carboxymethyl-forming), EC 2.3.3.13, 4.1.3.12
   H2O + acetyl-CoA(4-) + 3-methyl-2-oxobutanoate ⇌ H(+) + CoA + (2S)-2-isopropylmalate(2-)  (intracellular)
   Genes: leuA [GBAA_1420]
   KEGG R01213

27. acetaldehyde:NAD+ oxidoreductase (CoA-acetylating), EC 1.2.1.10
   H(+) + NADH(2-) + acetyl-CoA(4-) ⇌ CoA + acetaldehyde + NAD(+)  (intracellular)
   Genes: adhE [GBAA_4599]
   KEGG R00228

28. Acetaldehyde:NAD+ oxidoreductase, EC 1.17.1.4, 1.2.1.18, 1.2.1.19, 1.2.1.21, 1.2.1.22, 1.2.1.24, 1.2.1.28, 1.2.1.3, 1.2.1.31, 1.2.1.32, 1.2.1.36, 1.2.1.39, 1.2.1.41, 1.2.1.46, 1.2.1.47, 1.2.1.48, 1.2.1.5, 1.2.1.69, 1.2.1.8, 1.5.1.12
   H2O + acetaldehyde + NAD(+) ⇌ 2 H(+) + NADH(2-) + acetate  (intracellular)
   Genes: GBAA_RS06625 [GBAA_1296] or GBAA_RS13965 [GBAA_2831] or dhaS [GBAA_3609]
   KEGG R00710

29. ATP:acetate phosphotransferase, EC 2.7.2.1, 2.7.2.15
   acetyl phosphate(2-) + ADP ⇌ acetate + ATP  (intracellular)
   Genes: ackA [GBAA_4888]
   KEGG R00315

30. ATP:acetate adenylyltransferase, EC 6.2.1.1
   H(+) + acetate + ATP ⇌ diphosphate(3-) + acetyl AMP  (intracellular)
   Genes: GBAA_RS12620 [GBAA_2553] or mbcS [GBAA_4896] or acsA [GBAA_4915]
   KEGG R00316

31. acetyl adenylate:CoA acetyltransferase, EC 6.2.1.1
   H(+) + AMP + acetyl-CoA(4-) ⇌ CoA + acetyl AMP  (intracellular)
   Genes: GBAA_RS12620 [GBAA_2553] or mbcS [GBAA_4896] or acsA [GBAA_4915]
   KEGG R00236

32. diphosphate:acetate phosphotransferase, EC 2.7.2.12
   acetyl phosphate(2-) + phosphate ⇌ diphosphate(3-) + acetate  (intracellular)
   Genes: ackA [GBAA_4888]
   KEGG R00320

33. Acetaldehyde:NADP+ oxidoreductase, EC 1.2.1.3, 1.2.1.4, 1.2.1.5
   H2O + NADP(+) + acetaldehyde ⇌ 2 H(+) + acetate + NADPH  (intracellular)
   Genes: GBAA_RS06625 [GBAA_1296] or GBAA_RS13965 [GBAA_2831] or dhaS [GBAA_3609]
   KEGG R00711

34. Acetate:CoA ligase (ADP-forming), EC 6.2.1.13
   CoA + acetate + ATP ⇌ acetyl-CoA(4-) + ADP + phosphate  (intracellular)
   Genes: GBAA_RS12620 [GBAA_2553] or mbcS [GBAA_4896] or acsA [GBAA_4915]
   KEGG R00229

35. acetyl-CoA:phosphate acetyltransferase, EC 2.3.1.8
   CoA + acetyl phosphate(2-) ⇌ acetyl-CoA(4-) + phosphate  (intracellular)
   Genes: pta [GBAA_5636]
   KEGG R00230

36. acetyl-CoA:glyoxylate C-acetyltransferase (thioester-hydrolysing, carboxymethyl-forming), EC 2.3.3.9, 4.1.3.2
   H2O + acetyl-CoA(4-) + glyoxylate ⇌ H(+) + CoA + (S)-malate  (intracellular)
   Genes: aceB [GBAA_1131]
   KEGG R00472

37. (S)-malate:NADP+ oxidoreductase, EC 1.1.1.299, 1.1.1.82
   H(+) + oxaloacetate + NADPH ⇌ NADP(+) + (S)-malate  (intracellular)
   Genes: mdh [GBAA_4837]
   KEGG R00343

38. Acetyl-CoA:carbon-dioxide ligase (ADP-forming), EC 6.4.1.2
   H(+) + malonyl-CoA(5-) + ADP + phosphate ⇌ acetyl-CoA(4-) + ATP + bicarbonate  (intracellular)
   Genes: GBAA_RS12595 [GBAA_2548] or GBAA_RS12600 [GBAA_2549] or accC [GBAA_4408] or accB [GBAA_4409] or accA [GBAA_4845] or accD [GBAA_4846]
   KEGG R00742

39. enzyme N6-(dihydrolipoyl)lysine:NAD+ oxidoreductase, EC 1.8.1.4
   H(+) + NADH(2-) + Enzyme N6-(lipoyl)lysine ⇌ dihydrolipoylprotein + NAD(+)  (intracellular)
   Genes: lpdA [GBAA_2773] or lpdA [GBAA_4181] or lpdA [GBAA_4385] or odhB [GBAA_1269] or odhA [GBAA_1270] or GBAA_RS18980 [GBAA_3909] or GBAA_RS18985 [GBAA_3910] or GBAA_RS21290 [GBAA_4382] or bfmBAB [GBAA_4383] or bfmBAA [GBAA_4384] or acoC [GBAA_2774] or acoB [GBAA_2775] or acoA [GBAA_2776] or pdhC [GBAA_4182] or pdhB [GBAA_4183] or pdhA [GBAA_4184]
   KEGG R07618

40. Succinate:ubiquinone oxidoreductase, EC 1.3.5.1
   succinate(2-) + Ubiquinone ⇌ Ubiquinol + fumarate(2-)  (intracellular)
   Genes: sdhB [GBAA_4753] or sdhA [GBAA_4754] or sdhC [GBAA_4755]
   KEGG R02164